Nicotinate and nicotinamide metabolism in Limosilactobacillus equigenerosi DSM 18793 = JCM 14505
Subsystem of Lactobacillus equigenerosi DSM 18793 = JCM 14505 (Tjmoutinho/Lactobacillus), a genome-scale metabolic model of Limosilactobacillus equigenerosi DSM 18793 = JCM 14505. It holds 9 reactions and 11 genes.
The model file names no subsystems; reactions are grouped by the subsystem or pathway that their identifiers have in BiGG, VMH, KEGG or MetaCyc, so a group may be only a fragment of its pathway.

1. N-Ribosylnicotinamide:orthophosphate ribosyltransferase, EC 2.4.2.1
   Phosphate + N-Ribosylnicotinamide ⇌ H+ + Nicotinamide + Ribose 1-phosphate  (cytosol)
   Genes: 1423742_._3_._peg_._961

2. Nicotinate D-ribonucleoside:orthophosphate ribosyltransferase, EC 2.4.2.1
   Phosphate + Nicotinate D-ribonucleoside ⇌ H+ + Niacin + Ribose 1-phosphate  (cytosol)
   Genes: 1423742_._3_._peg_._961

3. Nicotinate D-ribonucleotide:diphosphate phosphoribosyltransferase, EC 2.4.2.11
   PPi + Nicotinate ribonucleotide ⇌ PRPP + Niacin  (cytosol)
   Genes: 1423742_._3_._peg_._1443 or 1423742_._3_._peg_._1444 or 1423742_._3_._peg_._1445 or 1423742_._3_._peg_._1446

4. Nicotinate-nucleotide:pyrophosphate phosphoribosyltransferase (carboxylating), EC 2.4.2.19
   H+ + PRPP + Quinolinate → CO2 + PPi + Nicotinate ribonucleotide  (cytosol)
   Genes: 1423742_._3_._peg_._673

5. ATP:nicotinamide-nucleotide adenylyltransferase, EC 2.7.7.1, 2.7.7.18
   ATP + Nicotinate ribonucleotide ⇌ PPi + Deamido-NAD  (cytosol)
   Genes: 1423742_._3_._peg_._1690 or 1423742_._3_._peg_._1690

6. deamido-NAD+:ammonia ligase (AMP-forming), EC 6.3.1.5, 6.3.5.1
   ATP + NH3 + Deamido-NAD → NAD + PPi + AMP + 2 H+  (cytosol)
   Genes: 1423742_._3_._peg_._1441 or 1423742_._3_._peg_._1442

7. ATP:N-ribosylnicotinamide 5'-phosphotransferase, EC 2.7.1.22
   ATP + N-Ribosylnicotinamide ⇌ ADP + H+ + Nicotinamide ribonucleotide  (cytosol)
   Genes: 1423742_._3_._peg_._1960

8. ATP:nicotinamide-nucleotide adenylyltransferase, EC 2.7.7.1, 2.7.7.18
   ATP + Nicotinamide ribonucleotide ⇌ NAD + PPi  (cytosol)
   Genes: 1423742_._3_._peg_._1690

9. ATP:NAD+ 2'-phosphotransferase, EC 2.7.1.23
   ATP + NAD ⇌ NADP + ADP + H+  (cytosol)
   Genes: 1423742_._3_._peg_._1924

Genes: 1423742_._3_._peg_._673, 1423742_._3_._peg_._1690, 1423742_._3_._peg_._961, 1423742_._3_._peg_._1443, 1423742_._3_._peg_._1444, 1423742_._3_._peg_._1445, 1423742_._3_._peg_._1446, 1423742_._3_._peg_._1960, 1423742_._3_._peg_._1924, 1423742_._3_._peg_._1441, 1423742_._3_._peg_._1442